# Biosynthesis of amino acids - Oceanicola sp. D3
KEGG pathway ocd01230
Organism: Oceanicola sp. D3 (Prokaryotes > Bacteria > Alphaproteobacteria > Oceanicola)
Genes are placed on KEGG's reference pathway by orthology. The organism may not use every step.
Only part of this genome's gene assignments is listed here.
Class: Pathway map

This map presents a modular architecture of the biosynthesis pathways of twenty amino acids, which may be viewed as consisting of the core part and its extensions. The core part is the KEGG module for conversion of three-carbon compounds from glyceraldehyde-3P to pyruvate, together with the pathways around serine and glycine. This KEGG module is the most conserved one in the KEGG MODULE database and is found in almost all the completely sequenced genomes. The extensions are the pathways containing the reaction modules RM001, RM033, RM032, and RM002 for biosynthesis of branched-chain amino acids (left) and basic amino acids (bottom), and the pathways for biosynthesis of histidine and aromatic amino acids (top right). It is interesting to note that the so-called essential amino acids that cannot be synthesized in human and other organisms generally appear in these extensions. Furthermore, the bottom extension of basic amino acids appears to be most divergent containing multiple pathways for lysine biosynthesis and multiple gene sets for arginine biosynthesis.

Valine/isoleucine biosynthesis, pyruvate => valine / 2-oxobutanoate => isoleucine (module M00019, complete in this genome):
1. Pyruvate => (S)-2-Acetolactate. (S)-2-Acetolactate + CO2 <=> 2 Pyruvate (R00226, EC 2.2.1.6). Catalysed by acetolactate synthase I/II/III large subunit: FHY55_03400, FHY55_10925, FHY55_13140, FHY55_13825, FHY55_13930; acetolactate synthase I/III small subunit: ilvN (FHY55_10920).
2. (S)-2-Acetolactate <=> 3-Hydroxy-3-methyl-2-oxobutanoic acid (R05071, EC 1.1.1.86). Catalysed by ketol-acid reductoisomerase: ilvC (FHY55_14670).
3. 3-Hydroxy-3-methyl-2-oxobutanoic acid => (R)-2,3-Dihydroxy-3-methylbutanoate. (R)-2,3-Dihydroxy-3-methylbutanoate + NADP+ <=> 3-Hydroxy-3-methyl-2-oxobutanoic acid + NADPH + H+ (R04440, EC 1.1.1.86). Catalysed by ketol-acid reductoisomerase: ilvC.
Alternative to steps 2-3: (S)-2-Acetolactate => (R)-2,3-Dihydroxy-3-methylbutanoate. (R)-2,3-Dihydroxy-3-methylbutanoate + NADP+ <=> (S)-2-Acetolactate + NADPH + H+ (R04439, EC 1.1.1.86). Catalysed by ketol-acid reductoisomerase: ilvC.
4. (R)-2,3-Dihydroxy-3-methylbutanoate => 3-Methyl-2-oxobutanoic acid. (R)-2,3-Dihydroxy-3-methylbutanoate <=> 3-Methyl-2-oxobutanoic acid + H2O (R04441, EC 4.2.1.9). Catalysed by dihydroxy-acid dehydratase: ilvD (FHY55_18925).
5. 3-Methyl-2-oxobutanoic acid <=> L-Valine. L-Valine + 2-Oxoglutarate <=> 3-Methyl-2-oxobutanoic acid + L-Glutamate (R01214, EC 2.6.1.42). Catalysed by branched-chain amino acid aminotransferase: FHY55_01040, FHY55_01420, FHY55_19865.
6. New starting compound: 2-Oxobutanoate => (S)-2-Aceto-2-hydroxybutanoate. Pyruvate + 2-Oxobutanoate <=> (S)-2-Aceto-2-hydroxybutanoate + CO2 (R08648, EC 2.2.1.6). Catalysed by acetolactate synthase I/II/III large subunit: FHY55_03400, FHY55_10925, FHY55_13140, FHY55_13825, FHY55_13930; acetolactate synthase I/III small subunit: ilvN.
7. (S)-2-Aceto-2-hydroxybutanoate <=> (R)-3-Hydroxy-3-methyl-2-oxopentanoate (R05069, EC 1.1.1.86). Catalysed by ketol-acid reductoisomerase: ilvC.
8. (R)-3-Hydroxy-3-methyl-2-oxopentanoate => (R)-2,3-Dihydroxy-3-methylpentanoate. (R)-2,3-Dihydroxy-3-methylpentanoate + NADP+ <=> (R)-3-Hydroxy-3-methyl-2-oxopentanoate + NADPH + H+ (R05068, EC 1.1.1.86). Catalysed by ketol-acid reductoisomerase: ilvC.
9. (R)-2,3-Dihydroxy-3-methylpentanoate => (S)-3-Methyl-2-oxopentanoic acid. (R)-2,3-Dihydroxy-3-methylpentanoate <=> (S)-3-Methyl-2-oxopentanoic acid + H2O (R05070, EC 4.2.1.9). Catalysed by dihydroxy-acid dehydratase: ilvD.
10. (S)-3-Methyl-2-oxopentanoic acid <=> L-Isoleucine. L-Isoleucine + 2-Oxoglutarate <=> (S)-3-Methyl-2-oxopentanoic acid + L-Glutamate (R02199, EC 2.6.1.42). Catalysed by branched-chain amino acid aminotransferase: FHY55_01040, FHY55_01420, FHY55_19865.

Lysine biosynthesis, succinyl-DAP pathway, aspartate => lysine (module M00016, complete in this genome):
1. L-Aspartate => 4-Phospho-L-aspartate. ATP + L-Aspartate <=> ADP + 4-Phospho-L-aspartate (R00480, EC 2.7.2.4). Catalysed by aspartate kinase: FHY55_06915, FHY55_07855.
2. 4-Phospho-L-aspartate => L-Aspartate 4-semialdehyde. L-Aspartate 4-semialdehyde + Orthophosphate + NADP+ <=> 4-Phospho-L-aspartate + NADPH + H+ (R02291, EC 1.2.1.11). Catalysed by aspartate-semialdehyde dehydrogenase: FHY55_03580.
3. L-Aspartate 4-semialdehyde => (2S,4S)-4-Hydroxy-2,3,4,5-tetrahydrodipicolinate. L-Aspartate 4-semialdehyde + Pyruvate <=> (2S,4S)-4-Hydroxy-2,3,4,5-tetrahydrodipicolinate + H2O (R10147, EC 4.3.3.7). Catalysed by 4-hydroxy-tetrahydrodipicolinate synthase: FHY55_02855, FHY55_03855.
4. (2S,4S)-4-Hydroxy-2,3,4,5-tetrahydrodipicolinate => 2,3,4,5-Tetrahydrodipicolinate. 2,3,4,5-Tetrahydrodipicolinate + NAD+ + H2O <=> (2S,4S)-4-Hydroxy-2,3,4,5-tetrahydrodipicolinate + NADH + H+ (R04198, EC 1.17.1.8). Catalysed by 4-hydroxy-tetrahydrodipicolinate reductase: FHY55_00180. Alternatively: 2,3,4,5-Tetrahydrodipicolinate + NADP+ + H2O <=> (2S,4S)-4-Hydroxy-2,3,4,5-tetrahydrodipicolinate + NADPH + H+ (R04199, EC 1.17.1.8). Catalysed by 4-hydroxy-tetrahydrodipicolinate reductase: FHY55_00180.
5. 2,3,4,5-Tetrahydrodipicolinate => N-Succinyl-2-L-amino-6-oxoheptanedioate. Succinyl-CoA + 2,3,4,5-Tetrahydrodipicolinate + H2O <=> CoA + N-Succinyl-2-L-amino-6-oxoheptanedioate (R04365, EC 2.3.1.117). Catalysed by 2,3,4,5-tetrahydropyridine-2,6-dicarboxylate N-succinyltransferase: dapD (FHY55_00310).
6. N-Succinyl-2-L-amino-6-oxoheptanedioate => N-Succinyl-LL-2,6-diaminoheptanedioate. N-Succinyl-LL-2,6-diaminoheptanedioate + 2-Oxoglutarate <=> N-Succinyl-2-L-amino-6-oxoheptanedioate + L-Glutamate (R04475, EC 2.6.1.17). Catalysed by acetylornithine/N-succinyldiaminopimelate aminotransferase: FHY55_18880.
7. N-Succinyl-LL-2,6-diaminoheptanedioate => LL-2,6-Diaminoheptanedioate. N-Succinyl-LL-2,6-diaminoheptanedioate + H2O <=> Succinate + LL-2,6-Diaminoheptanedioate (R02734, EC 3.5.1.18). Catalysed by succinyl-diaminopimelate desuccinylase: dapE (FHY55_00245), FHY55_17460.
8. LL-2,6-Diaminoheptanedioate <=> meso-2,6-Diaminoheptanedioate (R02735, EC 5.1.1.7). Catalysed by diaminopimelate epimerase: FHY55_00795.
9. meso-2,6-Diaminoheptanedioate => L-Lysine. meso-2,6-Diaminoheptanedioate <=> L-Lysine + CO2 (R00451, EC 4.1.1.20). Catalysed by diaminopimelate decarboxylase: lysA (FHY55_18055).

Shikimate pathway, phosphoenolpyruvate + erythrose-4P => chorismate (module M00022, complete in this genome):
1. Phosphoenolpyruvate + D-Erythrose 4-phosphate => 2-Dehydro-3-deoxy-D-arabino-heptonate 7-phosphate. Phosphoenolpyruvate + D-Erythrose 4-phosphate + H2O <=> 2-Dehydro-3-deoxy-D-arabino-heptonate 7-phosphate + Orthophosphate (R01826, EC 2.5.1.54). Catalysed by 3-deoxy-7-phosphoheptulonate synthase: FHY55_11820.
2. 2-Dehydro-3-deoxy-D-arabino-heptonate 7-phosphate => 3-Dehydroquinate. 2-Dehydro-3-deoxy-D-arabino-heptonate 7-phosphate <=> 3-Dehydroquinate + Orthophosphate (R03083, EC 4.2.3.4). Catalysed by 3-dehydroquinate synthase: FHY55_10505.
3. 3-Dehydroquinate => 3-Dehydroshikimate. 3-Dehydroquinate <=> 3-Dehydroshikimate + H2O (R03084, EC 4.2.1.10). Catalysed by 3-dehydroquinate dehydratase II: aroQ (FHY55_14105).
4. 3-Dehydroshikimate => Shikimate. Shikimate + NADP+ <=> 3-Dehydroshikimate + NADPH + H+ (R02413, EC 1.1.1.25). Catalysed by shikimate dehydrogenase: FHY55_01515.
5. Shikimate => Shikimate 3-phosphate. ATP + Shikimate <=> ADP + Shikimate 3-phosphate (R02412, EC 2.7.1.71). Catalysed by shikimate kinase: FHY55_10500.
6. Shikimate 3-phosphate => 5-O-(1-Carboxyvinyl)-3-phosphoshikimate. Phosphoenolpyruvate + Shikimate 3-phosphate <=> Orthophosphate + 5-O-(1-Carboxyvinyl)-3-phosphoshikimate (R03460, EC 2.5.1.19). Catalysed by 3-phosphoshikimate 1-carboxyvinyltransferase: aroA (FHY55_04405).
7. 5-O-(1-Carboxyvinyl)-3-phosphoshikimate => Chorismate. 5-O-(1-Carboxyvinyl)-3-phosphoshikimate <=> Chorismate + Orthophosphate (R01714, EC 4.2.3.5). Catalysed by chorismate synthase: aroC (FHY55_00735).

Tryptophan biosynthesis, chorismate => tryptophan (module M00023, complete in this genome):
1. Chorismate => Anthranilate. Chorismate + Ammonia <=> Anthranilate + Pyruvate + H2O (R00985, EC 4.1.3.27). Catalysed by anthranilate synthase component I: FHY55_08760; anthranilate synthase component II: FHY55_08750. Alternatively: Chorismate + L-Glutamine <=> Anthranilate + Pyruvate + L-Glutamate (R00986, EC 4.1.3.27). Catalysed by anthranilate synthase component I: FHY55_08760; anthranilate synthase component II: FHY55_08750.
2. Anthranilate => N-(5-Phospho-D-ribosyl)anthranilate. N-(5-Phospho-D-ribosyl)anthranilate + Diphosphate <=> Anthranilate + 5-Phospho-alpha-D-ribose 1-diphosphate (R01073, EC 2.4.2.18). Catalysed by anthranilate phosphoribosyltransferase: trpD (FHY55_08745).
3. N-(5-Phospho-D-ribosyl)anthranilate <=> 1-(2-Carboxyphenylamino)-1-deoxy-D-ribulose 5-phosphate (R03509, EC 5.3.1.24). Catalysed by phosphoribosylanthranilate isomerase: FHY55_04460.
4. 1-(2-Carboxyphenylamino)-1-deoxy-D-ribulose 5-phosphate => Indoleglycerol phosphate. 1-(2-Carboxyphenylamino)-1-deoxy-D-ribulose 5-phosphate <=> Indoleglycerol phosphate + CO2 + H2O (R03508, EC 4.1.1.48). Catalysed by indole-3-glycerol phosphate synthase: trpC (FHY55_08735).
5. Indoleglycerol phosphate => L-Tryptophan. L-Serine + Indoleglycerol phosphate <=> L-Tryptophan + D-Glyceraldehyde 3-phosphate + H2O (R02722, EC 4.2.1.20). Catalysed by tryptophan synthase alpha chain: FHY55_17065; tryptophan synthase beta chain: trpB (FHY55_03380).

Ornithine biosynthesis, glutamate => ornithine (module M00028, complete in this genome):
1. L-Glutamate => N-Acetyl-L-glutamate. Acetyl-CoA + L-Glutamate <=> CoA + N-Acetyl-L-glutamate (R00259, EC 2.3.1.1). Catalysed by glutamate N-acetyltransferase / amino-acid N-acetyltransferase: argJ (FHY55_01255).
2. N-Acetyl-L-glutamate => N-Acetyl-L-glutamate 5-phosphate. ATP + N-Acetyl-L-glutamate <=> ADP + N-Acetyl-L-glutamate 5-phosphate (R02649, EC 2.7.2.8). Catalysed by acetylglutamate kinase: argB (FHY55_02650).
3. N-Acetyl-L-glutamate 5-phosphate => N-Acetyl-L-glutamate 5-semialdehyde. N-Acetyl-L-glutamate 5-semialdehyde + Orthophosphate + NADP+ <=> N-Acetyl-L-glutamate 5-phosphate + NADPH + H+ (R03443, EC 1.2.1.38). Catalysed by N-acetyl-gamma-glutamyl-phosphate reductase: FHY55_11845.
4. N-Acetyl-L-glutamate 5-semialdehyde => N-Acetylornithine. N-Acetylornithine + 2-Oxoglutarate <=> N-Acetyl-L-glutamate 5-semialdehyde + L-Glutamate (R02283, EC 2.6.1.11). Catalysed by acetylornithine/N-succinyldiaminopimelate aminotransferase: FHY55_18880.
5. N-Acetylornithine => L-Ornithine. N-Acetylornithine + H2O <=> Acetate + L-Ornithine (R00669, EC 3.5.1.16). Catalysed by acetylornithine deacetylase: argE (FHY55_08575), argE (FHY55_13760). Alternatively: N-Acetylornithine + L-Glutamate <=> L-Ornithine + N-Acetyl-L-glutamate (R02282, EC 2.3.1.35). Catalysed by glutamate N-acetyltransferase / amino-acid N-acetyltransferase: argJ.

Glycolysis, core module involving three-carbon compounds (module M00002, complete in this genome):
1. Glycerone phosphate <=> D-Glyceraldehyde 3-phosphate. D-Glyceraldehyde 3-phosphate <=> Glycerone phosphate (R01015, EC 5.3.1.1). Catalysed by triosephosphate isomerase (TIM): FHY55_08885, FHY55_10955.
2. D-Glyceraldehyde 3-phosphate <=> 3-Phospho-D-glyceroyl phosphate. D-Glyceraldehyde 3-phosphate + Orthophosphate + NAD+ <=> 3-Phospho-D-glyceroyl phosphate + NADH + H+ (R01061, EC 1.2.1.12). Catalysed by glyceraldehyde 3-phosphate dehydrogenase (phosphorylating): FHY55_06280, gap (FHY55_08590), gap (FHY55_08620).
3. 3-Phospho-D-glyceroyl phosphate <=> 3-Phospho-D-glycerate. ATP + 3-Phospho-D-glycerate <=> ADP + 3-Phospho-D-glyceroyl phosphate (R01512, EC 2.7.2.3). Catalysed by phosphoglycerate kinase: FHY55_11285.
4. 3-Phospho-D-glycerate <=> 2-Phospho-D-glycerate. 2-Phospho-D-glycerate <=> 3-Phospho-D-glycerate (R01518, EC 5.4.2.11, 5.4.2.12). Catalysed by 2,3-bisphosphoglycerate-independent phosphoglycerate mutase: FHY55_03340; 2,3-bisphosphoglycerate-dependent phosphoglycerate mutase: FHY55_16810.
5. 2-Phospho-D-glycerate <=> Phosphoenolpyruvate. 2-Phospho-D-glycerate <=> Phosphoenolpyruvate + H2O (R00658, EC 4.2.1.11). Catalysed by enolase 1/2/3: FHY55_12205.
6. Phosphoenolpyruvate => Pyruvate. ATP + Pyruvate <=> ADP + Phosphoenolpyruvate (R00200, EC 2.7.1.40). Catalysed by pyruvate kinase: pyk (FHY55_17945).

Pentose phosphate pathway, non-oxidative phase, fructose-6P => ribose-5P (module M00007, complete in this genome):
1. D-Fructose 6-phosphate + D-Glyceraldehyde 3-phosphate <=> D-Erythrose 4-phosphate + D-Xylulose 5-phosphate (R01067, EC 2.2.1.1). Catalysed by transketolase: FHY55_05255, FHY55_05260, tkt (FHY55_08635), FHY55_08850, FHY55_08855, tkt (FHY55_20035).
2. D-Erythrose 4-phosphate + D-Fructose 6-phosphate <=> Sedoheptulose 7-phosphate + D-Glyceraldehyde 3-phosphate. Sedoheptulose 7-phosphate + D-Glyceraldehyde 3-phosphate <=> D-Erythrose 4-phosphate + D-Fructose 6-phosphate (R08575, EC 2.2.1.2). Catalysed by transaldolase: fsa (FHY55_07445).
3. Sedoheptulose 7-phosphate + D-Glyceraldehyde 3-phosphate <=> D-Ribose 5-phosphate + D-Xylulose 5-phosphate (R01641, EC 2.2.1.1). Catalysed by transketolase: FHY55_05255, FHY55_05260, tkt, FHY55_08850, FHY55_08855.
4. D-Xylulose 5-phosphate <=> D-Ribulose 5-phosphate. D-Ribulose 5-phosphate <=> D-Xylulose 5-phosphate (R01529, EC 5.1.3.1). Catalysed by ribulose-phosphate 3-epimerase: FHY55_16610.
5. D-Ribulose 5-phosphate <=> D-Ribose 5-phosphate. D-Ribose 5-phosphate <=> D-Ribulose 5-phosphate (R01056, EC 5.3.1.6). Catalysed by ribose 5-phosphate isomerase A: rpiA (FHY55_15495); ribose 5-phosphate isomerase B: rpiB (FHY55_05700).

Serine biosynthesis, glycerate-3P => serine (module M00020, complete in this genome):
1. 3-Phospho-D-glycerate <=> 3-Phosphonooxypyruvate. 3-Phospho-D-glycerate + NAD+ <=> 3-Phosphonooxypyruvate + NADH + H+ (R01513, EC 1.1.1.95). Catalysed by D-3-phosphoglycerate dehydrogenase / 2-oxoglutarate reductase: FHY55_13925, FHY55_20305.
2. 3-Phosphonooxypyruvate <=> O-Phospho-L-serine. O-Phospho-L-serine + 2-Oxoglutarate <=> 3-Phosphonooxypyruvate + L-Glutamate (R04173, EC 2.6.1.52). Catalysed by phosphoserine aminotransferase: FHY55_20310.
3. O-Phospho-L-serine => L-Serine. O-Phospho-L-serine + H2O <=> L-Serine + Orthophosphate (R00582, EC 3.1.3.3). Catalysed by phosphoserine phosphatase: serB (FHY55_20320).

Citrate cycle, first carbon oxidation, oxaloacetate => 2-oxoglutarate (module M00010, complete in this genome):
1. Oxaloacetate + Acetyl-CoA => Citrate. Citrate + CoA <=> Acetyl-CoA + H2O + Oxaloacetate (R00351, EC 2.3.3.1). Catalysed by citrate synthase: gltA (FHY55_08705).
2. Citrate => Isocitrate. Citrate <=> cis-Aconitate + H2O (R01325, EC 4.2.1.3). Catalysed by aconitate hydratase A / 2-methylisocitrate dehydratase: acnA (FHY55_09410). Then: Isocitrate <=> cis-Aconitate + H2O (R01900, EC 4.2.1.3). Catalysed by aconitate hydratase A / 2-methylisocitrate dehydratase: acnA. Alternatively: Citrate <=> Isocitrate (R01324, EC 4.2.1.3). Catalysed by aconitate hydratase A / 2-methylisocitrate dehydratase: acnA.
3. Isocitrate => 2-Oxoglutarate. Isocitrate + NADP+ <=> Oxalosuccinate + NADPH + H+ (R01899, EC 1.1.1.42). Catalysed by isocitrate dehydrogenase: FHY55_09890, FHY55_09895. Then: Oxalosuccinate <=> 2-Oxoglutarate + CO2 (R00268, EC 1.1.1.42). Catalysed by isocitrate dehydrogenase: FHY55_09890, FHY55_09895. Alternatively: Isocitrate + NADP+ <=> 2-Oxoglutarate + CO2 + NADPH + H+ (R00267, EC 1.1.1.42). Catalysed by isocitrate dehydrogenase: FHY55_09890, FHY55_09895.

Proline biosynthesis, glutamate => proline (module M00015, complete in this genome):
1. L-Glutamate => L-Glutamyl 5-phosphate. ATP + L-Glutamate <=> ADP + L-Glutamyl 5-phosphate (R00239, EC 2.7.2.11). Catalysed by glutamate 5-kinase: FHY55_09730.
2. L-Glutamyl 5-phosphate => L-Glutamate 5-semialdehyde. L-Glutamate 5-semialdehyde + Orthophosphate + NADP+ <=> L-Glutamyl 5-phosphate + NADPH + H+ (R03313, EC 1.2.1.41). Catalysed by glutamate-5-semialdehyde dehydrogenase: FHY55_10400.
3. L-Glutamate 5-semialdehyde => (S)-1-Pyrroline-5-carboxylate. L-Glutamate 5-semialdehyde <=> (S)-1-Pyrroline-5-carboxylate + H2O (R03314). Non-enzymatic.
4. (S)-1-Pyrroline-5-carboxylate => L-Proline. L-Proline + NADP+ <=> (S)-1-Pyrroline-5-carboxylate + NADPH + H+ (R01251, EC 1.5.1.2). Catalysed by pyrroline-5-carboxylate reductase: FHY55_06255, FHY55_17260.

Arginine biosynthesis, ornithine => arginine (module M00844, complete in this genome):
1. Carbamoyl phosphate + L-Ornithine => L-Citrulline. Carbamoyl phosphate + L-Ornithine <=> Orthophosphate + L-Citrulline (R01398, EC 2.1.3.3). Catalysed by ornithine carbamoyltransferase: argF (FHY55_18885).
2. L-Citrulline + L-Aspartate => N-(L-Arginino)succinate. ATP + L-Citrulline + L-Aspartate <=> AMP + Diphosphate + N-(L-Arginino)succinate (R01954, EC 6.3.4.5). Catalysed by argininosuccinate synthase: FHY55_01400.
3. N-(L-Arginino)succinate => L-Arginine + Fumarate. N-(L-Arginino)succinate <=> Fumarate + L-Arginine (R01086, EC 4.3.2.1). Catalysed by argininosuccinate lyase: argH (FHY55_18080).

Cysteine biosynthesis, serine => cysteine (module M00021, complete in this genome):
1. L-Serine => O-Acetyl-L-serine. L-Serine + Acetyl-CoA <=> O-Acetyl-L-serine + CoA (R00586, EC 2.3.1.30). Catalysed by serine O-acetyltransferase: cysE (FHY55_11245).
2. O-Acetyl-L-serine + Hydrogen sulfide => L-Cysteine. O-Acetyl-L-serine + Hydrogen sulfide <=> L-Cysteine + Acetate (R00897, EC 2.5.1.47). Catalysed by cysteine synthase: FHY55_13025.

Histidine biosynthesis, PRPP => histidine (module M00026, partly present):
1. 5-Phospho-alpha-D-ribose 1-diphosphate => 1-(5-Phospho-D-ribosyl)-ATP. 1-(5-Phospho-D-ribosyl)-ATP + Diphosphate <=> ATP + 5-Phospho-alpha-D-ribose 1-diphosphate (R01071, EC 2.4.2.17). Catalysed by ATP phosphoribosyltransferase: FHY55_16265.
2. 1-(5-Phospho-D-ribosyl)-ATP => Phosphoribosyl-AMP. 1-(5-Phospho-D-ribosyl)-ATP + H2O <=> Phosphoribosyl-AMP + Diphosphate (R04035, EC 3.6.1.31). Catalysed by phosphoribosyl-ATP pyrophosphohydrolase: FHY55_14395.
3. Phosphoribosyl-AMP => 5-(5-Phospho-D-ribosylaminoformimino)-1-(5-phosphoribosyl)-imidazole-4-carboxamide. Phosphoribosyl-AMP + H2O <=> 5-(5-Phospho-D-ribosylaminoformimino)-1-(5-phosphoribosyl)-imidazole-4-carboxamide (R04037, EC 3.5.4.19). Catalysed by phosphoribosyl-AMP cyclohydrolase: hisI (FHY55_10105).
4. 5-(5-Phospho-D-ribosylaminoformimino)-1-(5-phosphoribosyl)-imidazole-4-carboxamide <=> N-(5'-Phospho-D-1'-ribulosylformimino)-5-amino-1-(5''-phospho-D-ribosyl)-4-imidazolecarboxamide (R04640, EC 5.3.1.16). Catalysed by phosphoribosylformimino-5-aminoimidazole carboxamide ribotide isomerase: hisA (FHY55_14370).
5. N-(5'-Phospho-D-1'-ribulosylformimino)-5-amino-1-(5''-phospho-D-ribosyl)-4-imidazolecarboxamide => D-erythro-1-(Imidazol-4-yl)glycerol 3-phosphate. N-(5'-Phospho-D-1'-ribulosylformimino)-5-amino-1-(5''-phospho-D-ribosyl)-4-imidazolecarboxamide + L-Glutamine <=> D-erythro-1-(Imidazol-4-yl)glycerol 3-phosphate + 1-(5'-Phosphoribosyl)-5-amino-4-imidazolecarboxamide + L-Glutamate (R04558, EC 4.3.2.10). Catalysed by imidazole glycerol-phosphate synthase subunit HisF: hisF (FHY55_14390); imidazole glycerol-phosphate synthase subunit HisH: hisH (FHY55_14350).
6. D-erythro-1-(Imidazol-4-yl)glycerol 3-phosphate => 3-(Imidazol-4-yl)-2-oxopropyl phosphate. D-erythro-1-(Imidazol-4-yl)glycerol 3-phosphate <=> 3-(Imidazol-4-yl)-2-oxopropyl phosphate + H2O (R03457, EC 4.2.1.19). Catalysed by imidazoleglycerol-phosphate dehydratase: hisB (FHY55_14345).
7. 3-(Imidazol-4-yl)-2-oxopropyl phosphate => L-Histidinol phosphate. L-Histidinol phosphate + 2-Oxoglutarate <=> 3-(Imidazol-4-yl)-2-oxopropyl phosphate + L-Glutamate (R03243, EC 2.6.1.9). Catalysed by histidinol-phosphate aminotransferase: FHY55_05620, FHY55_15720.
8. L-Histidinol phosphate => L-Histidinol. Reaction R03013.
9. L-Histidinol => L-Histidinal. L-Histidinol + NAD+ <=> L-Histidinal + NADH + H+ (R03012, EC 1.1.1.23). Catalysed by histidinol dehydrogenase: hisD (FHY55_05490).
10. L-Histidinal => L-Histidine. L-Histidinal + H2O + NAD+ <=> L-Histidine + NADH + H+ (R01163, EC 1.1.1.23). Catalysed by histidinol dehydrogenase: hisD.

Methionine biosynthesis, aspartate => homoserine => methionine (module M00017, partly present):
1. L-Aspartate => 4-Phospho-L-aspartate. Reaction R00480 (FHY55_06915, FHY55_07855), as in step 1 of module M00016.
2. 4-Phospho-L-aspartate => L-Aspartate 4-semialdehyde. Reaction R02291 (FHY55_03580), as in step 2 of module M00016.
3. L-Aspartate 4-semialdehyde => L-Homoserine. L-Homoserine + NAD+ <=> L-Aspartate 4-semialdehyde + NADH + H+ (R01773, EC 1.1.1.3). Catalysed by homoserine dehydrogenase: FHY55_13650. Alternatively: L-Homoserine + NADP+ <=> L-Aspartate 4-semialdehyde + NADPH + H+ (R01775, EC 1.1.1.3). Catalysed by homoserine dehydrogenase: FHY55_13650.
4. L-Homoserine => O-Succinyl-L-homoserine. Succinyl-CoA + L-Homoserine <=> CoA + O-Succinyl-L-homoserine (R01777, EC 2.3.1.46). Catalysed by homoserine O-succinyltransferase/O-acetyltransferase: FHY55_09935.
5. O-Succinyl-L-homoserine => L-Cystathionine. Reaction R03260.
6. From the product of step 3: L-Homoserine => O-Phospho-L-homoserine. Reaction R01771.
7. O-Phospho-L-homoserine => L-Cystathionine. Reaction R13363.
8. L-Cystathionine => L-Homocysteine. L-Cystathionine + H2O <=> L-Homocysteine + Ammonia + Pyruvate (R01286, EC 4.4.1.13). Catalysed by cysteine-S-conjugate beta-lyase: FHY55_05045.
9. L-Homocysteine => L-Methionine. 5-Methyltetrahydrofolate + L-Homocysteine <=> Tetrahydrofolate + L-Methionine (R00946, EC 2.1.1.13). Catalysed by 5-methyltetrahydrofolate--homocysteine methyltransferase: FHY55_09650, bmt (FHY55_09760).

Phenylalanine biosynthesis, chorismate => phenylpyruvate => phenylalanine (module M00024, partly present):
1. Chorismate <=> Prephenate (R01715, EC 5.4.99.5). Catalysed by chorismate mutase: FHY55_17770.
2. Prephenate => Phenylpyruvate. Prephenate <=> Phenylpyruvate + H2O + CO2 (R01373, EC 4.2.1.51). Catalysed by prephenate dehydratase: FHY55_03290.
3. Phenylpyruvate => L-Phenylalanine. L-Phenylalanine + 2-Oxoglutarate <=> Phenylpyruvate + L-Glutamate (R00694, EC 2.6.1.1, 2.6.1.9). Catalysed by aspartate aminotransferase: FHY55_07175; aspartate aminotransferase: FHY55_03835; histidinol-phosphate aminotransferase: FHY55_05620, FHY55_15720.

Isoleucine biosynthesis, pyruvate => 2-oxobutanoate (module M00535, partly present):
1. Pyruvate => (R)-2-Methylmalate. Reaction R07399.
2. (R)-2-Methylmalate => 2-Methylmaleate. (R)-2-Methylmalate <=> 2-Methylmaleate + H2O (R03896, EC 4.2.1.35). Catalysed by 3-isopropylmalate/(R)-2-methylmalate dehydratase large subunit: leuC (FHY55_03065); 3-isopropylmalate/(R)-2-methylmalate dehydratase small subunit: leuD (FHY55_03060).
3. 2-Methylmaleate => D-erythro-3-Methylmalate. 2-Methylmaleate + H2O <=> D-erythro-3-Methylmalate (R03898, EC 4.2.1.35). Catalysed by 3-isopropylmalate/(R)-2-methylmalate dehydratase large subunit: leuC; 3-isopropylmalate/(R)-2-methylmalate dehydratase small subunit: leuD.
4. D-erythro-3-Methylmalate => 2-Oxobutanoate. 2-Oxobutanoate + CO2 + NADH + H+ <=> D-erythro-3-Methylmalate + NAD+ (R00994, EC 1.1.1.85). Catalysed by 3-isopropylmalate dehydrogenase: leuB (FHY55_03030).

Further reactions:
N-Acetyl-L-citrulline => L-Citrulline. N-Acetyl-L-citrulline + H2O <=> Acetate + L-Citrulline (R09107, EC 3.5.1.16). Catalysed by acetylornithine deacetylase: argE.
L-Threonine => 2-Oxobutanoate. L-Threonine <=> 2-Oxobutanoate + Ammonia (R00996, EC 4.3.1.19). Catalysed by threonine dehydratase: FHY55_04300, FHY55_14100.
L-Methionine => S-Adenosyl-L-methionine. Orthophosphate + Diphosphate + S-Adenosyl-L-methionine <=> ATP + L-Methionine + H2O (R00177, EC 2.5.1.6). Catalysed by S-adenosylmethionine synthetase: FHY55_04380.
L-Cystathionine => L-Cysteine. L-Cystathionine + H2O <=> L-Cysteine + Ammonia + 2-Oxobutanoate (R01001, EC 4.4.1.1). Catalysed by cystathionine gamma-lyase: FHY55_10095.
O-Phospho-L-homoserine => L-Threonine. O-Phospho-L-homoserine + H2O <=> L-Threonine + Orthophosphate (R01466, EC 4.2.3.1). Catalysed by threonine synthase: FHY55_06620.
D-Fructose 6-phosphate <=> D-Fructose 1,6-bisphosphate. ATP + D-Fructose 6-phosphate <=> ADP + D-Fructose 1,6-bisphosphate (R00756, EC 2.7.1.11). Catalysed by 6-phosphofructokinase 2: FHY55_18485.
D-Fructose 1,6-bisphosphate <=> D-Glyceraldehyde 3-phosphate. D-Fructose 1,6-bisphosphate <=> Glycerone phosphate + D-Glyceraldehyde 3-phosphate (R01068, EC 4.1.2.13). Catalysed by fructose-bisphosphate aldolase, class I: FHY55_11275.
Prephenate => 3-(4-Hydroxyphenyl)pyruvate. Prephenate + NAD+ <=> 3-(4-Hydroxyphenyl)pyruvate + CO2 + NADH + H+ (R01728, EC 1.3.1.12). Catalysed by cyclohexadieny/prephenate dehydrogenase: FHY55_05625.
3-(4-Hydroxyphenyl)pyruvate => L-Tyrosine. L-Tyrosine + 2-Oxoglutarate <=> 3-(4-Hydroxyphenyl)pyruvate + L-Glutamate (R00734, EC 2.6.1.1, 2.6.1.9). Catalysed by aspartate aminotransferase: FHY55_07175; aspartate aminotransferase: FHY55_03835; histidinol-phosphate aminotransferase: FHY55_05620, FHY55_15720.
L-Arogenate => L-Tyrosine. L-Arogenate + NAD+ <=> L-Tyrosine + CO2 + NADH + H+ (R00732, EC 1.3.1.43). Catalysed by cyclohexadieny/prephenate dehydrogenase: FHY55_05625.
L-Arogenate => L-Phenylalanine. L-Arogenate <=> L-Phenylalanine + H2O + CO2 (R00691, EC 4.2.1.51). Catalysed by prephenate dehydratase: FHY55_03290.
D-Ribose 5-phosphate => 5-Phospho-alpha-D-ribose 1-diphosphate. ATP + D-Ribose 5-phosphate <=> AMP + 5-Phospho-alpha-D-ribose 1-diphosphate (R01049, EC 2.7.6.1). Catalysed by ribose-phosphate pyrophosphokinase: FHY55_17430.
N6-(L-1,3-Dicarboxypropyl)-L-lysine => L-Lysine. N6-(L-1,3-Dicarboxypropyl)-L-lysine + NAD+ + H2O <=> L-Lysine + 2-Oxoglutarate + NADH + H+ (R00715, EC 1.5.1.7). Catalysed by saccharopine dehydrogenase (NAD+, L-lysine forming): FHY55_20110.
L-Aspartate 4-semialdehyde => L-2,4-Diaminobutanoate. L-Glutamate + L-Aspartate 4-semialdehyde <=> 2-Oxoglutarate + L-2,4-Diaminobutanoate (R06977, EC 2.6.1.76). Catalysed by diaminobutyrate-2-oxoglutarate transaminase: ectB (FHY55_07865).
Pyruvate => Oxaloacetate. ATP + Pyruvate + HCO3- <=> ADP + Orthophosphate + Oxaloacetate (R00344, EC 6.4.1.1). Catalysed by pyruvate carboxylase: FHY55_14325.
3-Methyl-2-oxobutanoic acid => alpha-Isopropylmalate. alpha-Isopropylmalate + CoA <=> Acetyl-CoA + 3-Methyl-2-oxobutanoic acid + H2O (R01213, EC 2.3.3.13). Catalysed by 2-isopropylmalate synthase: FHY55_06020, FHY55_12050.
alpha-Isopropylmalate => (2R,3S)-3-Isopropylmalate. (2R,3S)-3-Isopropylmalate <=> alpha-Isopropylmalate (R10170, EC 4.2.1.33). Catalysed by 3-isopropylmalate/(R)-2-methylmalate dehydratase large subunit: leuC; 3-isopropylmalate/(R)-2-methylmalate dehydratase small subunit: leuD.
(2R,3S)-3-Isopropylmalate => 4-Methyl-2-oxopentanoate. (2R,3S)-3-Isopropylmalate + NAD+ <=> 4-Methyl-2-oxopentanoate + CO2 + NADH + H+ (R10052, EC 1.1.1.85). Catalysed by 3-isopropylmalate dehydrogenase: leuB.
L-Aspartate <=> Oxaloacetate. L-Aspartate + 2-Oxoglutarate <=> Oxaloacetate + L-Glutamate (R00355, EC 2.6.1.1). Catalysed by aspartate aminotransferase: FHY55_07175; aspartate aminotransferase: FHY55_03835.
L-Glutamate => L-Glutamine. ATP + L-Glutamate + Ammonia <=> ADP + Orthophosphate + L-Glutamine (R00253, EC 6.3.1.2). Catalysed by glutamine synthetase: FHY55_06855, glnA (FHY55_11035), FHY55_12620, FHY55_15630, FHY55_15640.
L-Glutamine => L-Glutamate. 2 L-Glutamate + NADP+ <=> L-Glutamine + 2-Oxoglutarate + NADPH + H+ (R00114, EC 1.4.1.13). Catalysed by glutamate synthase (NADPH) large chain: gltB (FHY55_01075); glutamate synthase (NADPH) small chain: FHY55_01085.
L-Threonine <=> Glycine. L-Threonine <=> Glycine + Acetaldehyde (R00751, EC 4.1.2.48). Catalysed by threonine aldolase: FHY55_03865.
Glycine <=> L-Serine. 5,10-Methylenetetrahydrofolate + Glycine + H2O <=> Tetrahydrofolate + L-Serine (R00945, EC 2.1.2.1). Catalysed by glycine hydroxymethyltransferase: FHY55_18535.
L-Serine => Pyruvate. L-Serine <=> Pyruvate + Ammonia (R00220, EC 4.3.1.17, 4.3.1.19). Catalysed by L-serine dehydratase: FHY55_15505; threonine dehydratase: FHY55_04300, FHY55_14100.
(S)-1-Pyrroline-5-carboxylate => L-Proline. L-Proline + NAD+ <=> (S)-1-Pyrroline-5-carboxylate + NADH + H+ (R01248, EC 1.5.1.2). Catalysed by pyrroline-5-carboxylate reductase: FHY55_06255, FHY55_17260.
O-Phospho-L-serine => L-Cysteine. O-Phospho-L-serine + Hydrogen sulfide <=> L-Cysteine + Orthophosphate (R07274, EC 2.5.1.47). Catalysed by cysteine synthase: FHY55_13025.
L-Histidinol => L-Histidine. L-Histidinol + 2 NAD+ + H2O <=> L-Histidine + 2 NADH + 2 H+ (R01158, EC 1.1.1.23). Catalysed by histidinol dehydrogenase: hisD.
L-Leucine <=> 4-Methyl-2-oxopentanoate. L-Leucine + 2-Oxoglutarate <=> 4-Methyl-2-oxopentanoate + L-Glutamate (R01090, EC 2.6.1.42). Catalysed by branched-chain amino acid aminotransferase: FHY55_01040, FHY55_01420, FHY55_19865.

Modules complete in this genome:
Valine/isoleucine biosynthesis, pyruvate => valine / 2-oxobutanoate => isoleucine (M00019)
Serine biosynthesis, glycerate-3P => serine (M00020)
Cysteine biosynthesis, serine => cysteine (M00021)
Shikimate pathway, phosphoenolpyruvate + erythrose-4P => chorismate (M00022)
Tryptophan biosynthesis, chorismate => tryptophan (M00023)
Ornithine biosynthesis, glutamate => ornithine (M00028)
Ectoine biosynthesis, aspartate => ectoine (M00033)
Citrate cycle, first carbon oxidation, oxaloacetate => 2-oxoglutarate (M00010)
Glycolysis, core module involving three-carbon compounds (M00002)
PRPP biosynthesis, ribose-5P => PRPP (M00005)
Pentose phosphate pathway, non-oxidative phase, fructose-6P => ribose-5P (M00007)
Proline biosynthesis, glutamate => proline (M00015)
Lysine biosynthesis, succinyl-DAP pathway, aspartate => lysine (M00016)
Isoleucine biosynthesis, threonine => 2-oxobutanoate => isoleucine (M00570)
Leucine biosynthesis, 2-oxoisovalerate => 2-oxoisocaproate (M00432)
Arginine biosynthesis, ornithine => arginine (M00844)
